Bacterial secretion system - Staphylococcus xylosus HKUOPL8
KEGG pathway sxy03070
Organism: Staphylococcus xylosus HKUOPL8 (Prokaryotes > Bacteria > Bacilli > Staphylococcus)
Genes are placed on KEGG's reference pathway by orthology. The organism may not use every step.
Class: Environmental Information Processing > Membrane transport

[Genes]
  BE24_05860: preprotein translocase subunit SecD [K12257]
  BE24_00100: preprotein translocase subunit SecE [K03073]
  BE24_01680: preprotein translocase subunit SecG [K03075]
  BE24_08570: preprotein translocase subunit SecY [K03076]
  BE24_05865: preprotein translocase subunit YajC [K03210]
  BE24_07925: membrane protein [K03217]
  BE24_09645: YidC [K03217]
  BE24_01530: preprotein translocase subunit SecA [K03070; EC 7.4.2.8]
  BE24_03445: cell division protein FtsY [K03110]
  BE24_03455: signal recognition particle [K03106; EC 3.6.5.4]
